2,5-xylenol and 3,5-xylenol degradation in an organism or community that the file does not name
Subsystem of SRR22360836_bin.7 (ParkinsonLab/Chicken_microbiome), a genome-scale metabolic model of an organism or community that the file does not name. It holds 3 reactions.

1. p-Methylbenzaldehyde:NADP+ oxidoreductase, EC 1.2.1.28
   H2O + NADP + p-Tolualdehyde <=> 2 H+ + NADPH + Toluate  (cytosol)
   KEGG R05289; MetaNetX MNXR109459

2. rxn03934, EC 1.2.1.28
   H2O + NADP + o-Tolualdehyde <=> 2 H+ + NADPH + o-Toluate  (cytosol)
   KEGG R05663; MetaNetX MNXR109745

3. rxn03935, EC 1.2.1.28
   H2O + NADP + m-Tolualdehyde <=> 2 H+ + NADPH + m-toluate  (cytosol)
   KEGG R05664; MetaNetX MNXR109746